Urea cycle in Salmonella enterica subsp enterica serovar Enteritidis str CVM 76 3618
Subsystem of AGORA2 Salmonella enterica subsp enterica serovar Enteritidis str CVM 76 3618, a genome-scale metabolic model of Salmonella enterica subsp enterica serovar Enteritidis str CVM 76 3618, version 2.01. It holds 7 reactions and 10 genes.

- Acetyl-CoA + L-glutamate → N-acetyl-L-glutamate(2-) + CoA + H+ in the cytosol. N-acetylglutamate synthase (EC 2.3.1.1), encoded by 925129.3.2360_1.peg.
- N(2)-acetyl-L-ornithine + H2O ⇌ Acetate + Ornithine in the cytosol. Acetylornithine deacetylase, reversible (EC 3.5.1.14, 3.5.1.16), encoded by 925129.3.1641_8.peg or 925129.3.3427_10.peg or 925129.3.946_14.peg.
- Carbamoyl phosphate + Ornithine ⇌ L-citrulline + H+ + phosphate in the cytosol. ornithine carbamoyltransferase (EC 2.1.3.3), encoded by 925129.3.2858_21.peg or 925129.3.2864_21.peg.
- H+ + Ornithine → CO2 + Putrescine in the cytosol. Ornithine Decarboxylase (EC 4.1.1.17), encoded by SEEE3618_RS35925 or SEEE3618_RS45950.
- S-Adenosylmethioninamine + Putrescine → 5-Methylthioadenosine + H+ + Spermidine in the cytosol. Spermidine Synthase (EC 2.5.1.16), encoded by SEEE3618_RS42585.
- 2-acetamido-5-oxopentanoate + NADP+ + phosphate ⇌ N-acetyl-L-gamma-glutamyl phosphate(3-) + H+ + NADPH in the cytosol. N-acetyl-g-glutamyl-phosphate reductase (EC 1.2.1.38), encoded by 925129.3.1125.peg.
- L-Glutamate 5-semialdehyde → 1-Pyrroline-5-carboxylate + H2O + H+ in the cytosol. L-Glutamate 5-Semialdehyde Dehydratase (Spontaneous), no gene assigned.